One subsystem of EMBL GEMs Corynebacterium aurimucosum ATCC 700975, a genome-scale metabolic model of Corynebacterium aurimucosum ATCC 700975: 20 reactions and 19 genes.
The model file names no subsystems; reactions are grouped by the subsystem or pathway that their identifiers have in BiGG, VMH, KEGG or MetaCyc, so a group may be only a fragment of its pathway.

1. Adenylosuccinate synthase, EC 6.3.4.4
   L-Aspartate + GTP + IMP → N6-(1,2-Dicarboxyethyl)-AMP + GDP + 2 H+ + Phosphate  (cytosol)
   Genes: CAURI_RS12010

2. Adenylsuccinate lyase, EC 4.3.2.2
   N6-(1,2-Dicarboxyethyl)-AMP ⇌ AMP + Fumarate  (cytosol)
   Genes: purB

3. Adenylosuccinate lyase, EC 4.3.2.2
   (S)-2-[5-Amino-1-(5-phospho-D-ribosyl)imidazole-4-carboxamido]succinate ⇌ 5-Amino-1-(5-Phospho-D-ribosyl)imidazole-4-carboxamide + Fumarate  (cytosol)
   Genes: purB

4. Phosphoribosylaminoimidazolecarboxamide formyltransferase, EC 2.1.2.3
   10-Formyltetrahydrofolate + 5-Amino-1-(5-Phospho-D-ribosyl)imidazole-4-carboxamide ⇌ 5-Formamido-1-(5-phospho-D-ribosyl)imidazole-4-carboxamide + 5,6,7,8-Tetrahydrofolate  (cytosol)
   Genes: purH

5. IMP cyclohydrolase, EC 3.5.4.10
   H2O + IMP ⇌ 5-Formamido-1-(5-phospho-D-ribosyl)imidazole-4-carboxamide  (cytosol)
   Genes: purH

6. Phosphoribosylglycinamide formyltransferase, EC 2.1.2.2
   10-Formyltetrahydrofolate + N1-(5-Phospho-D-ribosyl)glycinamide ⇌ N2-Formyl-N1-(5-phospho-D-ribosyl)glycinamide + H+ + 5,6,7,8-Tetrahydrofolate  (cytosol)
   Genes: purN

7. Phosphoribosylformylglycinamidine synthase, EC 6.3.5.3
   ATP + N2-Formyl-N1-(5-phospho-D-ribosyl)glycinamide + L-Glutamine + H2O → ADP + 2-(Formamido)-N1-(5-phospho-D-ribosyl)acetamidine + L-Glutamate + H+ + Phosphate  (cytosol)
   Genes: CAURI_RS05010 or (purQ and purL)

8. Phosphoribosylaminoimidazole synthase, EC 6.3.3.1
   ATP + 2-(Formamido)-N1-(5-phospho-D-ribosyl)acetamidine → ADP + 5-amino-1-(5-phospho-D-ribosyl)imidazole + 2 H+ + Phosphate  (cytosol)
   Genes: purM

9. Aspartate carbamoyltransferase, EC 2.1.3.2
   L-Aspartate + Carbamoyl phosphate → N-Carbamoyl-L-aspartate + H+ + Phosphate  (cytosol)
   Genes: CAURI_RS06150

10. Dihydroorotase, EC 3.5.2.3
   (S)-Dihydroorotate + H2O ⇌ N-Carbamoyl-L-aspartate + H+  (cytosol)
   Genes: CAURI_RS06155

11. Dihydoorotic acid dehydrogenase (quinone8)
   (S)-Dihydroorotate + Ubiquinone-8 → Orotate + Ubiquinol-8  (cytosol)
   Genes: CAURI_RS06515

12. Orotate phosphoribosyltransferase, EC 2.4.2.10
   Orotidine 5'-phosphate + Diphosphate ⇌ Orotate + 5-Phospho-alpha-D-ribose 1-diphosphate  (cytosol)
   Genes: pyrE

13. Glutamine phosphoribosyldiphosphate amidotransferase, EC 2.4.2.14
   L-Glutamine + H2O + 5-Phospho-alpha-D-ribose 1-diphosphate → L-Glutamate + Diphosphate + 5-Phospho-beta-D-ribosylamine  (cytosol)
   Genes: WP_010188989.1 or hisH

14. Phosphoribosylglycinamide synthase, EC 6.3.4.13
   ATP + Glycine + 5-Phospho-beta-D-ribosylamine ⇌ ADP + N1-(5-Phospho-D-ribosyl)glycinamide + H+ + Phosphate  (cytosol)
   Genes: purD

15. GAR transformylase-T, EC 2.1.2.-
   ATP + Formate + N1-(5-Phospho-D-ribosyl)glycinamide → ADP + N2-Formyl-N1-(5-phospho-D-ribosyl)glycinamide + H+ + Phosphate  (cytosol)
   Genes: purT

16. Dihydroorotic acid (menaquinone-8)
   (S)-Dihydroorotate + Menaquinone 8 → Menaquinol 8 + Orotate  (cytosol)
   Genes: CAURI_RS06515

17. IMP dehydrogenase, EC 1.1.1.205
   H2O + IMP + NAD+ → H+ + NADH + Xanthosine 5'-phosphate  (cytosol)
   Genes: CAURI_RS05935

18. GMP synthase, EC 6.3.5.2
   ATP + L-Glutamine + H2O + Xanthosine 5'-phosphate → AMP + L-Glutamate + GMP + 2 H+ + Diphosphate  (cytosol)
   Genes: guaA

19. Orotidine-5'-phosphate decarboxylase, EC 4.1.1.23
   H+ + Orotidine 5'-phosphate → CO2 + UMP  (cytosol)
   Genes: pyrF

20. Phosphoribosylaminoimidazolesuccinocarboxamide synthase, EC 6.3.2.6
   5-amino-1-(5-phospho-D-ribosyl)imidazole-4-carboxylate + L-Aspartate + ATP → (S)-2-[5-Amino-1-(5-phospho-D-ribosyl)imidazole-4-carboxamido]succinate + ADP + H+ + Phosphate  (cytosol)

Subsystem: Purine and Pyrimidine Biosynthesis